GCF_902166105.1 (pascalaldo/bigg_models_data), a genome-scale metabolic model of an organism or community that the file does not name: subsystems with one or two reactions
The model file names no subsystems; reactions are grouped by the subsystem or pathway that their identifiers have in BiGG, VMH, KEGG or MetaCyc, so a group may be only a fragment of its pathway.

Alternate Carbon
1. 1,3-propanediol dehydrogenase
   H+ + L-Lactaldehyde + NADPH <-> 1,3-Propanediol + NADP+  (cytosol)
   Genes: CLOINNGCF_902166105_12990

Fatty Acid Metabolism
1. 2 4 dienoyl CoA reductase
   2 trans 4 cis decadienoyl CoA + H+ + NADPH -> Trans-Dec-2-enoyl-CoA + NADP+  (cytosol)
   Genes: CLOINNGCF_902166105_07160
2. Fatty acid oxidation (tetradecanoate)
   ATP + 7 CoA + 6 FAD + 6 H2O + 6 NAD+ + Tetradecanoate (n-C14:0) -> 7 Acetyl-CoA + AMP + 6 FADH2 + 6 H+ + 6 NADH + Diphosphate  (cytosol)

Pantothenate and CoA biosynthesis
1. 2-dehydropantoate formaldehyde-lyase (3-methyl-2-oxobutanoate-forming), EC 2.1.2.11, 4.1.2.12
   2-Dehydropantoate <-> 3-Methyl-2-oxobutanoate + Formaldehyde  (cytosol)

Aromatic Acid Breakdown
1. Aldehyde dehydrogenase  4 hydroxyphenylacetaldehyde  NAD, EC 1.2.1.53
   4-Hydroxyphenylacetaldehyde + H2O + NAD+ <-> 4-Hydroxyphenylacetate + 2 H+ + NADH  (cytosol)
   Genes: CLOINNGCF_902166105_08245

Energy Production and Conversion
1. Salicin 6-phosphate glucohydrolase
   H2O + Salicin 6-phosphate <-> 2-(Hydroxymethyl)phenol + Beta D glucose 6 phosphate  (cytosol)
   Genes: CLOINNGCF_902166105_18910
2. Glyceraldehyde-3-phosphate dehydrogenase
   Glyceraldehyde 3-phosphate + NAD+ + Phosphate -> 3-Phospho-D-glyceroyl phosphate + NADH + H+  (cytosol)
   Genes: CLOINNGCF_902166105_05940

PHAs Metabolism
1. R 3 Hydroxyacid Acyl CoA Synthetase  C101
   3 Hydroxy 4Z decenic acid + ATP + CoA -> 3 Hydroxy 4Z decenoyl CoA + AMP + Diphosphate  (cytosol)
2. 3 hydroxyacyl Coa dehydratase   R  3 hydroxy  4Z  decenyl CoA
   3 Hydroxy 4Z decenoyl CoA <-> 2 trans 4 cis decadienoyl CoA + H2O  (cytosol)

Alternate Carbon, Butanediol Metabolism
1. Acetoin dehydrogenase
   R Acetoin + CoA + NAD+ -> Acetaldehyde + Acetyl-CoA + H+ + NADH  (cytosol)
   Genes: CLOINNGCF_902166105_14170 or CLOINNGCF_902166105_14970

Nucleotides
1. Adenylate kinase (d form)
   DAMP + DATP <-> 2 DADP  (cytosol)
   Genes: CLOINNGCF_902166105_19965
2. ADPglucose diphosphatase, EC 3.6.1.13, 3.6.1.21, 3.6.1.9
   ADPglucose + H2O -> AMP + D-Glucose 1-phosphate + 2 H+  (cytosol)

aminophosphonate metabolism
1. 2 aminoethylphosphonate pyruvate transaminase, EC 2.6.1.37
   2-Aminoethylphosphonate + Pyruvate -> Phosphonoacetaldehyde + L-Alanine + H+  (cytosol)
   Genes: CLOINNGCF_902166105_19795
2. Phosphonoacetaldehyde hydrolase, EC 3.11.1.1
   Phosphonoacetaldehyde + H2O -> Acetaldehyde + Phosphate  (cytosol)
   Genes: CLOINNGCF_902166105_19795

Coenzymes and prosthetic groups
1. 4 amino 5 hydroxymethyl 2 methylpyrimidine synthetase
   5-amino-1-(5-phospho-D-ribosyl)imidazole + H2O -> 4-Amino-5-hydroxymethyl-2-methylpyrimidine + Glycolaldehyde + 0.5 O2 + Phosphate  (cytosol)
   Genes: CLOINNGCF_902166105_16675

Purine metabolism (De novo)
1. Phosphoribosylaminoimidazole carboxylase  ATP dependent
   5-amino-1-(5-phospho-D-ribosyl)imidazole + ATP + CO2 + H2O -> 5-amino-1-(5-phospho-D-ribosyl)imidazole-4-carboxylate + ADP + 2 H+ + Phosphate  (cytosol)
   Genes: CLOINNGCF_902166105_18760
2. Phosphoribosylamine---glycine ligase, EC 6.3.4.13
   ATP + Glycine + 5-Phospho-beta-D-ribosylamine <-> ADP + N1-(5-Phospho-D-ribosyl)glycinamide + H+ + Phosphate  (cytosol)
   Genes: CLOINNGCF_902166105_04100

IMP Biosynthesis
1. Phosphoribosylaminoimidazole carboxylase, EC 4.1.1.21
   5-amino-1-(5-phospho-D-ribosyl)imidazole + CO2 <-> 5-amino-1-(5-phospho-D-ribosyl)imidazole-4-carboxylate + H+  (cytosol)
   Genes: CLOINNGCF_902166105_18760

Vitamin B12 and protoheme metabolism
1. SAMU3
   S-Adenosyl-L-methionine + 7 H+ + Uroporphyrinogen III -> S-Adenosyl-L-homocysteine + Precorrin-1  (cytosol)
   Genes: CLOINNGCF_902166105_01715
2. ALMPC
   S-Adenosyl-L-methionine + Precorrin-1 -> S-Adenosyl-L-homocysteine + Dihydrosirohydrochlorin + 8 H+  (cytosol)
   Genes: CLOINNGCF_902166105_01715

Methylglyoxal Metabolism
1. Methylglyoxal synthase, EC 4.2.3.3
   Dihydroxyacetone phosphate -> Methylglyoxal + Phosphate  (cytosol)
   Genes: none (spontaneous)
2. Aldose reductase (methylglyoxal), EC 1.1.1.-
   H+ + Methylglyoxal + NADPH -> Acetol cytosol + NADP+  (cytosol)
   Genes: CLOINNGCF_902166105_00290 or CLOINNGCF_902166105_09025 or CLOINNGCF_902166105_18060 or CLOINNGCF_902166105_23200

Cofactor and Prosthetic Group Biosynthesis, Pantothenate and CoA Biosynthesis
1. ATP:pantetheine-4'-phosphate adenylyltransferase, EC 2.7.7.3
   ATP + H+ + Pantetheine 4'-phosphate -> Dephospho-CoA + Diphosphate  (cytosol)
   Genes: CLOINNGCF_902166105_01830

Pentose and glucuronate interconversions
1. Arabinose reductase, EC 1.1.1.2, 1.1.1.21
   L-Arabinose + H+ + NADPH -> L Arabinitol + NADP+  (cytosol)
   Genes: CLOINNGCF_902166105_00290 or CLOINNGCF_902166105_18025 or CLOINNGCF_902166105_18060

Urea cycle/amino group metabolism
1. Arginase, EC 3.5.3.1
   L-Arginine + H2O -> Ornithine + Urea  (cytosol)
   Genes: CLOINNGCF_902166105_00215

Aromatic Compound degradation
1. Benzoate CoA ligase, EC 6.2.1.25
   ATP + Benzoate + CoA + 4 H+ -> AMP + Benzoyl-CoA + Diphosphate  (cytosol)
2. Benzoylsuccinyl-CoA thiolase
   CoA + 4 H+ + O-Succinylbenzoyl-CoA <-> Benzoyl-CoA + Succinyl-CoA  (cytosol)

ROS Detoxification
1. Catalase, EC 1.11.1.21, 1.11.1.6
   2 Hydrogen peroxide -> 2 H2O + O2  (cytosol)
   Genes: CLOINNGCF_902166105_13120
2. Superoxide dismutase, EC 1.15.1.1
   2 H+ + 2 Superoxide anion -> Hydrogen peroxide + O2  (cytosol)
   Genes: CLOINNGCF_902166105_14520

Alternate Carbon and Nitrogen source, Amines and Polyamines Metabolism
1. CHOLINE-SULFATASE-RXN, EC 3.1.6.6
   Choline sulfate + H2O -> Choline + H+ + Sulfate  (cytosol)
   Genes: CLOINNGCF_902166105_16440
2. Putrescine Transaminase  pyruvate
   Putrescine + Pyruvate -> 4-Aminobutanal + L-Alanine  (cytosol)

Redox Metabolism
1. CMCBTFL
   Carboxymycobactin T (R=8 carbon, final carbon is carboxyl group) [cytosol] + Iron (Fe3+) [extracellular space] -> Iron(III) chelated carboxymycobactin T (R=8 carbon, final carbon is carboxyl group) [cytosol]
   Genes: CLOINNGCF_902166105_15520 and CLOINNGCF_902166105_20485
2. CMCBTFU
   Iron(III) chelated carboxymycobactin T (R=8 carbon, final carbon is carboxyl group) -> Carboxymycobactin T (R=8 carbon, final carbon is carboxyl group) + Iron (Fe3+) + H+  (cytosol)
   Genes: CLOINNGCF_902166105_15520 and CLOINNGCF_902166105_20485

Iron uptake and metabolism
1. Carboxymycobactin Fe loading reaction  spontaneous
   Carboxymycobactin T (R=8 carbon, final carbon is carboxyl group) + Iron (Fe3+) -> Iron(III) chelated carboxymycobactin T (R=8 carbon, final carbon is carboxyl group)  (extracellular space)
   Genes: none (spontaneous)
2. Ferripyoverdine complex formation  P putida KT2440 specific
   Iron (Fe3+) + Pyoverdine P putida specific <-> Ferrypyoverdine P putida KT2440 specific  (extracellular space)
   Genes: none (spontaneous)

Folate biosynthesis
1. Dihydroneopterin aldolase
   Dihydroneopterin -> 2 Amino 4 hydroxy 6 hydroxymethyl 7 8 dihydropteridine + Glycolaldehyde  (cytosol)
2. Dihydropteroate synthase
   2 Amino 4 hydroxy 6 hydroxymethyl 7 8 dihydropteridine + 4-Aminobenzoate -> Dihydropteroate + H2O  (cytosol)

Energy Metabolism
1. Menaquinone:FAD oxidoreductase
   FADH2 + Menaquinone 8 -> FAD + Menaquinol 8  (cytosol)
   Genes: CLOINNGCF_902166105_12475

Transport, solvent extrusion
1. Formaldehyde extrusion  pp
   Formaldehyde [cytosol] + H+ [periplasm] -> Formaldehyde [periplasm] + H+ [cytosol]
   Genes: CLOINNGCF_902166105_12670 or CLOINNGCF_902166105_18040

Phosphate and sulfur
1. FMN dependent monooxygenase  sulfoacetate
   Flavin mononucleotide reduced C17H21N4O9P + O2 + Sulfoacetate -> FMN C17H19N4O9P + Glyoxylate + H2O + H+ + Sulfite  (cytosol)

Membrane bioenergetics
1. FMN reductase  NADPH dependent
   FMN C17H19N4O9P + H+ + NADPH -> Flavin mononucleotide reduced C17H21N4O9P + NADP+  (cytosol)
   Genes: CLOINNGCF_902166105_18975

Cholesterol metabolism
1. Farnesyltranstransferase, EC 2.5.1.29
   Farnesyl diphosphate + Isopentenyl diphosphate -> Geranylgeranyl diphosphate + Diphosphate  (cytosol)
   Genes: CLOINNGCF_902166105_00770

Alternate Carbon source
1. D Galactosamine transport via PEPPyr  periplasm
   D Galactosamine C6H13NO5 [periplasm] + Phosphoenolpyruvate [cytosol] -> D Galactosamine 6 phosphate C6H14NO8P [cytosol] + Pyruvate [cytosol]
   Genes: CLOINNGCF_902166105_05350 and CLOINNGCF_902166105_13815 and CLOINNGCF_902166105_13820
2. N Acetyl D Galactosamine 6 phosphate isomerase, EC 5.3.1.-
   D Galactosamine 6 phosphate C6H14NO8P + H2O -> Ammonium + D-Tagatose 6-phosphate  (cytosol)
   Genes: CLOINNGCF_902166105_13825

Putative Transporters
1. 4-aminobutyrate/glutamate antiport
   4-Aminobutanoate [cytosol] + L-Glutamate [extracellular space] <-> 4-Aminobutanoate [extracellular space] + L-Glutamate [cytosol]
   Genes: CLOINNGCF_902166105_09740

Glyoxylate Metabolism
1. Glycerate kinase, EC 2.7.1.31
   ATP + (R)-Glycerate -> 3-Phospho-D-glycerate + ADP + H+  (cytosol)
   Genes: CLOINNGCF_902166105_03550 or CLOINNGCF_902166105_15135
2. Glycolate dehydrogenase (NAD), EC 1.1.1.26, 1.1.1.29, 1.1.1.79
   Glyoxylate + H+ + NADH -> Glycolate + NAD+  (cytosol)
   Genes: CLOINNGCF_902166105_13950

Glutathione metabolism
1. Glutathione hydralase (periplasmic), EC 3.4.19.13
   Reduced glutathione + H2O -> Cys Gly + L-Glutamate  (cytosol)
   Genes: CLOINNGCF_902166105_03945

Hydrogen production
1. Bidirectional [NiFe] Hydrogenase, EC 1.12.1.3, 1.12.1.5
   H+ + NADPH <-> Hydrogen + NADP+  (cytosol)

Nitrite metabolism
1. Hydroxylamine reductase, EC 1.7.1.10, 1.7.99.1
   2 H+ + Hydroxylamine + NADH <-> H2O + NAD+ + Ammonium  (cytosol)
   Genes: CLOINNGCF_902166105_10290
2. NTRARz
   Nitrate + Reduced thioredoxin -> H2O + Nitrite + Oxidized thioredoxin  (cytosol)

Glyoxylate and dicarboxylate metabolism
1. (3R)-3-Hydroxybutanoyl-CoA hydro-lyase, EC 4.2.1.55
   (R)-3-Hydroxybutyryl-CoA <-> Crotonoyl-CoA + H2O  (cytosol)
   Genes: CLOINNGCF_902166105_12465

Citrate cycle (TCA cycle)
1. Isocitrate dehydrogenase (NAD), EC 1.1.1.286, 1.1.1.41
   Isocitrate + NAD+ <-> 2-Oxoglutarate + CO2 + NADH  (cytosol)
   Genes: CLOINNGCF_902166105_17805

Polyprenyl Metabolism
1. IPDPUDCT
   Geranylgeranyl diphosphate + 7 Isopentenyl diphosphate + H+ -> 7 Diphosphate + Undecaprenyl diphosphate  (cytosol)

Amino acid metabolism: Valine, Leucine and Isoleucine biosynthesis
1. Ketol-acid reductoisomerase
   (S)-2-Aceto-2-hydroxybutanoate -> (R)-3-Hydroxy-3-methyl-2-oxopentanoate  (cytosol)
   Genes: CLOINNGCF_902166105_17555
2. Ketol-acid reductoisomerase, (R)-2,3-Dihydroxy-3-methylpentanoate forming
   (R)-3-Hydroxy-3-methyl-2-oxopentanoate + H+ + NADPH -> (R)-2,3-Dihydroxy-3-methylpentanoate + NADP+  (cytosol)
   Genes: CLOINNGCF_902166105_17555

Terpenoid backbone biosynthesis
1. MECDPDH4E
   2-C-methyl-D-erythritol 2,4-cyclodiphosphate + Reduced ferredoxin + H+ <-> Oxidized ferredoxin + 1-hydroxy-2-methyl-2-(E)-butenyl 4-diphosphate + H2O  (cytosol)
   Genes: CLOINNGCF_902166105_00345

Inositol phosphate metabolism
1. Myo Inositol 1 phosphate synthase, EC 5.5.1.4
   D-Glucose 6-phosphate -> 1D-myo-Inositol 1-phosphate  (cytosol)

Inositol Metabolism
1. Methylmalonate-semialdehyde dehydrogenase (malonic semialdehyde), EC 1.2.1.18, 1.2.1.27
   CoA + Malonate semialdehyde + NAD+ -> Acetyl-CoA + CO2 + NADH  (cytosol)

Sulfur metabolism
1. Metanesulfonate reductase  NADPH2, EC 1.8.2.2
   Methanethiol + 3 H2O + 3 NADP+ <-> 4 H+ + Methanesulfonate + 3 NADPH  (cytosol)

Vitamins and Cofactor Biosynthesis
1. 5,10-methylenetetrahydrofolate reductase (FADH2), EC 1.7.99.5
   FADH2 + H+ + 5,10-Methylenetetrahydrofolate -> 5-Methyltetrahydrofolate + FAD  (cytosol)
   Genes: CLOINNGCF_902166105_00045
2. Phosphopantothenate-cysteine ligase, EC 6.3.2.5
   D-4'-Phosphopantothenate + CTP + L-Cysteine -> N-((R)-4-Phosphopantothenoyl)-L-cysteine + CDP + H+ + Phosphate  (cytosol)
   Genes: CLOINNGCF_902166105_15905

Cofactor biosynthesis: Folate biosynthesis
1. 5, 10 methylenetetrahydrofolate reductase NADPH, EC 1.5.1.20
   2 H+ + 5,10-Methylenetetrahydrofolate + NADPH -> 5-Methyltetrahydrofolate + NADP+  (cytosol)
   Genes: CLOINNGCF_902166105_00045

beta-Alanine metabolism
1. Nalpha-(beta-alanyl)-L-histidine hydrolase IR
   L-Carnosine + H2O -> Beta-Alanine + L-Histidine  (cytosol)
   Genes: CLOINNGCF_902166105_04980

Other
1. Ammomnium proton dissociation
   H+ + Ammonia <-> Ammonium  (cytosol)
   Genes: none (spontaneous)

Biomass and maintenance functions
1. Nucleoside-triphosphatase (ATP), EC 3.6.1.15, 3.6.1.3, 3.6.1.5, 3.6.1.8, 3.6.3.1, 3.6.3.10, 3.6.3.11, 3.6.3.12, 3.6.3.14, 3.6.3.15, 3.6.3.16, 3.6.3.17, 3.6.3.18, 3.6.3.19, 3.6.3.2, 3.6.3.20, 3.6.3.21, 3.6.3.22, 3.6.3.23, 3.6.3.24, 3.6.3.25, 3.6.3.26, 3.6.3.27, 3.6.3.28, 3.6.3.29, 3.6.3.3, 3.6.3.30, 3.6.3.31, 3.6.3.32, 3.6.3.33, 3.6.3.34, 3.6.3.35, 3.6.3.36, 3.6.3.37, 3.6.3.38, 3.6.3.39, 3.6.3.4, 3.6.3.40, 3.6.3.41, 3.6.3.42, 3.6.3.43, 3.6.3.44, 3.6.3.46, 3.6.3.47, 3.6.3.48, 3.6.3.49, 3.6.3.5, 3.6.3.50, 3.6.3.51, 3.6.3.52, 3.6.3.53, 3.6.3.54, 3.6.3.6, 3.6.3.7, 3.6.3.8, 3.6.3.9, 3.6.4.1, 3.6.4.10, 3.6.4.11, 3.6.4.12, 3.6.4.13, 3.6.4.2, 3.6.4.3, 3.6.4.4, 3.6.4.5, 3.6.4.6, 3.6.4.7, 3.6.4.8, 3.6.4.9
   ATP + H2O -> ADP + H+ + Phosphate  (cytosol)
   Genes: CLOINNGCF_902166105_22275
2. ATP maintenance requirement, EC 3.6.1.15, 3.6.1.3, 3.6.1.5
   ATP + H2O -> ADP + H+ + Phosphate  (cytosol)

Nitrogen metabolism
1. Nitrite Reductase (NADPH), EC 1.7.1.4
   5 H+ + 3 NADPH + Nitrite -> 2 H2O + 3 NADP+ + Ammonium  (cytosol)
   Genes: CLOINNGCF_902166105_00630

CoA Biosynthesis
1. 4'-Phosphopantothenate:L-cysteine ligase, EC 6.3.2.5
   D-4'-Phosphopantothenate + ATP + L-Cysteine -> N-((R)-4-Phosphopantothenoyl)-L-cysteine + AMP + H+ + Diphosphate  (cytosol)
   Genes: CLOINNGCF_902166105_15905

Translation
1. Pseudouridylate synthase
   Alpha-D-Ribose 5-phosphate + Uracil -> H2O + Pseudouridine 5 phosphate  (cytosol)

Raffinose Metabolism
1. Raffinose hydrolyzing enzyme, EC 3.2.1.26
   H2O + Raffinose -> D-Fructose + Melibiose  (cytosol)
   Genes: CLOINNGCF_902166105_22065

Alanine, aspartate and glutamate metabolism
1. Serine-pyruvate aminotransferase, EC 2.6.1.51
   Pyruvate + L-Serine -> L-Alanine + Hydroxypyruvate  (cytosol)
   Genes: CLOINNGCF_902166105_08400

Thiamine metabolism
1. Thiamin phosphatase, EC 3.1.3.2
   H2O + Thiamin monophosphate -> Phosphate + Thiamin  (cytosol)

Tryptophan metabolism
1. Tryptophan transaminase, EC 2.6.1.27
   2-Oxoglutarate + L-Tryptophan <-> L-Glutamate + Indolepyruvate  (cytosol)
   Genes: CLOINNGCF_902166105_10485

Aminosugar metabolism
1. UDP-N-acetyl-D-glucosamine 2-epimerase (Hydrolysis), EC 3.2.1.183, 5.1.3.14, 5.1.3.7
   H2O + UDP-N-acetyl-D-glucosamine <-> N-Acetyl-D-mannosamine + H+ + UDP  (cytosol)
   Genes: CLOINNGCF_902166105_13350
2. UDP-N-acetylglucosamine 4-epimerase, EC 5.1.3.2, 5.1.3.7
   UDP-N-acetyl-D-glucosamine <-> UDP-N-acetyl-D-galactosamine  (cytosol)
   Genes: CLOINNGCF_902166105_13350

Amino sugar and nucleotide sugar metabolism
1. UAGHD
   H+ + NADH + UDP-N-acetyl-3-O-(1-carboxyvinyl)-D-glucosamine -> NAD+ + UDP-N-acetylmuramate  (cytosol)
   Genes: CLOINNGCF_902166105_12605

Channel-type facilitator
1. Cation Diffusion Facilitator (Cdf) Tcdb:2.A.4.2.3
   Zinc [extracellular space] -> Zinc [cytosol]
   Genes: CLOINNGCF_902166105_15115 or CLOINNGCF_902166105_23050 or CLOINNGCF_902166105_23735